Intracellular demand in Pseudomonas aeruginosa PAO1
Subsystem of Metabolic_model_2008_MOPS_acetate_lb1000_GPR (medeirosfilho1/Integration-paeruginosa), a genome-scale metabolic model of Pseudomonas aeruginosa PAO1. It holds 4 reactions.
The model file names no subsystems; reactions are grouped by the subsystem or pathway that their identifiers have in BiGG, VMH, KEGG or MetaCyc, so a group may be only a fragment of its pathway.

Boundary reactions, cytosol, closed by default: K+; Menaquinone 8; Thiamine diphosphate.

Boundary reactions, cytosol, leaves the system: Trehalose.